A KEGG organism pathway
Organism: Aquella oligotrophica (Prokaryotes > Bacteria > Betaproteobacteria > Aquella) (part 2 of 2)
Genes are placed on KEGG's reference pathway by orthology. The organism may not use every step.

[Further reactions]
- Cadaverine => N-Hydroxycadaverine. Cadaverine + FADH2 + Oxygen <=> N-Hydroxycadaverine + FAD + H2O (R13598, EC 1.14.13.-). Catalysed by putrescine/cadaverine/1,3-diaminopropane N-hydroxylase: CUN60_06635.
- L-Glutamate + L-Cysteine => gamma-L-Glutamyl-L-cysteine. ATP + L-Glutamate + L-Cysteine <=> ADP + Orthophosphate + gamma-L-Glutamyl-L-cysteine (R00894, EC 6.3.2.2). Catalysed by glutamate---cysteine ligase: CUN60_03745.
- trans,trans-Farnesyl diphosphate <=> di-trans,poly-cis-Undecaprenyl diphosphate. trans,trans-Farnesyl diphosphate + 8 Isopentenyl diphosphate <=> di-trans,poly-cis-Undecaprenyl diphosphate + 8 Diphosphate (R06447, EC 2.5.1.31). Catalysed by undecaprenyl diphosphate synthase: uppS (CUN60_09865).
- trans,trans-Farnesyl diphosphate <=> all-trans-Octaprenyl diphosphate. trans,trans-Farnesyl diphosphate + 5 Isopentenyl diphosphate <=> all-trans-Octaprenyl diphosphate + 5 Diphosphate (R09248, EC 2.5.1.90). Catalysed by octaprenyl-diphosphate synthase: CUN60_01545.
- S-Farnesyl protein <=> Protein C-terminal S-farnesyl-L-cysteine. S-Farnesyl protein + H2O <=> Protein C-terminal S-farnesyl-L-cysteine + Peptide (R09845, EC 3.4.24.84). Catalysed by STE24 endopeptidase: CUN60_09890.
- Acyl-carrier protein + Malonyl-CoA <=> Malonyl-[acyl-carrier protein]. Malonyl-CoA + Acyl-carrier protein <=> CoA + Malonyl-[acyl-carrier protein] (R01626, EC 2.3.1.39). Catalysed by [acyl-carrier-protein] S-malonyltransferase: fabD (CUN60_03935), CUN60_06715.
- Acetyl-CoA <=> Malonyl-CoA. ATP + Acetyl-CoA + HCO3- <=> ADP + Orthophosphate + Malonyl-CoA (R00742, EC 6.4.1.2). Catalysed by acetyl-CoA carboxylase, biotin carboxylase subunit: accC (CUN60_05955); acetyl-CoA carboxylase carboxyl transferase subunit alpha: CUN60_03860; acetyl-CoA carboxylase carboxyl transferase subunit beta: CUN60_05395; acetyl-CoA carboxylase biotin carboxyl carrier protein: CUN60_05960.
- Acetaldehyde <=> Acetate. Acetaldehyde + NAD+ + H2O <=> Acetate + NADH + H+ (R00710, EC 1.2.1.3). Catalysed by aldehyde dehydrogenase (NAD+): CUN60_11150.
- Acetate <=> Acetyl-CoA. ATP + Acetate + CoA <=> AMP + Diphosphate + Acetyl-CoA (R00235, EC 6.2.1.1). Catalysed by acetyl-CoA synthetase: acs (CUN60_04945).
- Propanoyl-CoA + Acetyl-CoA <=> 2-Methylacetoacetyl-CoA. Propanoyl-CoA + Acetyl-CoA <=> CoA + 2-Methylacetoacetyl-CoA (R00927, EC 2.3.1.16). Catalysed by acetyl-CoA acyltransferase: CUN60_10865.
- Malonyl-CoA <=> Dodecanoyl-[acyl-carrier protein]. Malonyl-CoA + Acetyl-CoA <=> Dodecanoyl-[acyl-carrier protein] (R11671). Catalysed by 3-oxoacyl-[acyl-carrier protein] reductase: fabG (CUN60_03940); enoyl-[acyl-carrier protein] reductase I: CUN60_04740; [acyl-carrier-protein] S-malonyltransferase: fabD, CUN60_06715.
- L-Aspartate <=> Oxaloacetate. L-Aspartate + 2-Oxoglutarate <=> Oxaloacetate + L-Glutamate (R00355, EC 2.6.1.1). Catalysed by aspartate aminotransferase: CUN60_07290.
- Pyruvate <=> Phosphoenolpyruvate. ATP + Pyruvate + H2O <=> AMP + Phosphoenolpyruvate + Orthophosphate (R00199, EC 2.7.9.2). Catalysed by pyruvate, water dikinase: CUN60_12130.
- Pyruvate <=> Phosphoenolpyruvate. ATP + Pyruvate <=> ADP + Phosphoenolpyruvate (R00200, EC 2.7.1.40). Catalysed by pyruvate kinase: pyk (CUN60_09785).
- Pyruvate <=> Acetyl-CoA. Pyruvate + CoA + NAD+ <=> Acetyl-CoA + CO2 + NADH + H+ (R00209, EC 1.2.1.104). Catalysed by pyruvate dehydrogenase E1 component: aceE (CUN60_11895); dihydrolipoyl dehydrogenase: lpdA.
- 4-Coumarate <=> 4-Hydroxystyrene. 4-Coumarate <=> 4-Hydroxystyrene + CO2 (R02952, EC 4.1.1.102). Catalysed by flavin prenyltransferase: CUN60_09195.
- Sinapyl alcohol <=> Syringyl lignin (R03919, EC 1.11.1.21). Catalysed by catalase-peroxidase: katG (CUN60_00425), katG (CUN60_02700).
- L-Tyrosine <=> 3-(4-Hydroxyphenyl)pyruvate. L-Tyrosine + 2-Oxoglutarate <=> 3-(4-Hydroxyphenyl)pyruvate + L-Glutamate (R00734, EC 2.6.1.1, 2.6.1.9). Catalysed by aspartate aminotransferase: CUN60_07290; histidinol-phosphate aminotransferase: CUN60_09575.
- Coniferyl alcohol <=> Guaiacyl lignin (R02596, EC 1.11.1.21). Catalysed by catalase-peroxidase: katG.
- 4-Coumaryl alcohol <=> p-Hydroxyphenyl lignin (R04007, EC 1.11.1.21). Catalysed by catalase-peroxidase: katG.
- Dimethylallyl diphosphate <=> tRNA containing 6-isopentenyladenosine. Dimethylallyl diphosphate + tRNA adenine <=> Diphosphate + tRNA containing 6-isopentenyladenosine (R01122, EC 2.5.1.75). Catalysed by tRNA dimethylallyltransferase: CUN60_06765.
- Dimethylallyl diphosphate <=> 1-Hydroxy-2-methyl-2-butenyl 4-diphosphate. Dimethylallyl diphosphate + 2 Oxidized ferredoxin + H2O <=> 1-Hydroxy-2-methyl-2-butenyl 4-diphosphate + 2 Reduced ferredoxin + 2 H+ (R08210, EC 1.17.7.4). Catalysed by 4-hydroxy-3-methylbut-2-en-1-yl diphosphate reductase: CUN60_12065.
- Menaquinone <=> Menaquinol. Menaquinone + H+ + NADH <=> Menaquinol + NAD+ (R02964, EC 1.6.5.2). Catalysed by NAD(P)H dehydrogenase (quinone): CUN60_01280, CUN60_02475, CUN60_06270.
- Phylloquinol <=> Phylloquinone. Phylloquinone + NADH + H+ <=> Phylloquinol + NAD+ (R03816, EC 1.6.5.2). Catalysed by NAD(P)H dehydrogenase (quinone): CUN60_01280, CUN60_02475, CUN60_06270.
- (S)-2-Acetolactate <=> (R)-Acetoin. (S)-2-Acetolactate <=> (R)-Acetoin + CO2 (R02948, EC 4.1.1.5). Catalysed by acetolactate decarboxylase: budA (CUN60_02875), budA (CUN60_11580).
- 2-Oxoglutarate <=> Succinyl-CoA. 2-Oxoglutarate + CoA + NAD+ <=> Succinyl-CoA + CO2 + NADH + H+ (R08549, EC 1.2.1.105). Catalysed by 2-oxoglutarate dehydrogenase E1 component: sucA (CUN60_10360); dihydrolipoyl dehydrogenase: lpdA; 2-oxoglutarate dehydrogenase E2 component (dihydrolipoamide succinyltransferase): CUN60_10345.
- L-Glutamate <=> 2-Oxoglutarate. 2 L-Glutamate + NADP+ <=> L-Glutamine + 2-Oxoglutarate + NADPH + H+ (R00114, EC 1.4.1.13). Catalysed by glutamate synthase (NADPH) large chain: CUN60_02855; glutamate synthase (NADPH) small chain: CUN60_02850.
- L-Glutamate <=> L-Glutamyl 5-phosphate. ATP + L-Glutamate <=> ADP + L-Glutamyl 5-phosphate (R00239, EC 2.7.2.11). Catalysed by glutamate 5-kinase: proB (CUN60_10440).
- L-Glutamate <=> N-Acetyl-L-glutamate. Acetyl-CoA + L-Glutamate <=> CoA + N-Acetyl-L-glutamate (R00259, EC 2.3.1.1). Catalysed by glutamate N-acetyltransferase / amino-acid N-acetyltransferase: CUN60_02805.
- N-Acetyl-L-glutamate <=> N-Acetyl-L-glutamate 5-phosphate. ATP + N-Acetyl-L-glutamate <=> ADP + N-Acetyl-L-glutamate 5-phosphate (R02649, EC 2.7.2.8). Catalysed by acetylglutamate kinase: argB (CUN60_02810).
- Uroporphyrinogen I <=> Coproporphyrinogen I. Uroporphyrinogen I <=> Coproporphyrinogen I + 4 CO2 (R04972, EC 4.1.1.37). Catalysed by uroporphyrinogen decarboxylase: CUN60_00840.
- Coproporphyrinogen III <=> Coproporphyrin III. Coproporphyrinogen III + 3 Oxygen <=> Coproporphyrin III + 3 Hydrogen peroxide (R04178, EC 1.3.3.15). Catalysed by protoporphyrinogen/coproporphyrinogen III oxidase: hemG.
- Heme <=> Heme O. Heme + H2O + trans,trans-Farnesyl diphosphate <=> Heme O + Diphosphate (R07411, EC 2.5.1.141). Catalysed by heme o synthase: CUN60_01220.
- 3-Phospho-D-glycerate <=> 3-Phospho-D-glyceroyl phosphate. ATP + 3-Phospho-D-glycerate <=> ADP + 3-Phospho-D-glyceroyl phosphate (R01512, EC 2.7.2.3). Catalysed by phosphoglycerate kinase: pgk (CUN60_02505).
- 3-Phospho-D-glycerate <=> 3-Phosphonooxypyruvate. 3-Phospho-D-glycerate + NAD+ <=> 3-Phosphonooxypyruvate + NADH + H+ (R01513, EC 1.1.1.95). Catalysed by D-3-phosphoglycerate dehydrogenase / 2-oxoglutarate reductase: CUN60_10050.
- L-Serine <=> Pyruvate. L-Serine <=> Pyruvate + Ammonia (R00220, EC 4.3.1.17). Catalysed by L-serine dehydratase: CUN60_01290.
- O-Phospho-L-serine <=> 3-Phosphonooxypyruvate. O-Phospho-L-serine + 2-Oxoglutarate <=> 3-Phosphonooxypyruvate + L-Glutamate (R04173, EC 2.6.1.52). Catalysed by phosphoserine aminotransferase: CUN60_12185.
- L-Cystathionine <=> L-Cysteine. L-Cystathionine + H2O <=> L-Cysteine + Ammonia + 2-Oxobutanoate (R01001, EC 4.4.1.1). Catalysed by cystathionine gamma-lyase: CUN60_06755.
- L-Cystathionine <=> L-Homocysteine. L-Cystathionine + H2O <=> L-Homocysteine + Ammonia + Pyruvate (R01286, EC 4.4.1.13). Catalysed by cysteine-S-conjugate beta-lyase: CUN60_08010.
- L-Homocysteine <=> L-Methionine. 5-Methyltetrahydrofolate + L-Homocysteine <=> Tetrahydrofolate + L-Methionine (R00946, EC 2.1.1.13). Catalysed by 5-methyltetrahydrofolate--homocysteine methyltransferase: CUN60_01485.
- 2-(2'-Methylthio)ethylmalic acid <=> 3-(2'-Methylthio)ethylmalic acid (R08620, EC 4.2.1.170). Catalysed by 3-isopropylmalate/(R)-2-methylmalate dehydratase large subunit: leuC.
- 2-Oxo-5-methylthiopentanoic acid <=> Homomethionine. 2-Oxo-5-methylthiopentanoic acid + L-Amino acid <=> Homomethionine + 2-Oxo acid (R08622, EC 2.6.1.-). Catalysed by branched-chain amino acid aminotransferase: CUN60_08205.
- D-Glycerate <=> 2-Phospho-D-glycerate. D-Glycerate + ATP <=> 2-Phospho-D-glycerate + ADP (R08572, EC 2.7.1.165). Catalysed by glycerate 2-kinase: CUN60_08335.
- 2-Phospho-D-glycerate <=> Phosphoenolpyruvate. 2-Phospho-D-glycerate <=> Phosphoenolpyruvate + H2O (R00658, EC 4.2.1.11). Catalysed by enolase 1/2/3: CUN60_08385.
- 2-Phospho-D-glycerate <=> 3-Phospho-D-glycerate (R01518, EC 5.4.2.12). Catalysed by 2,3-bisphosphoglycerate-independent phosphoglycerate mutase: CUN60_03880.
- Ammonia <=> L-Glutamine. L-Glutamine + H2O <=> L-Glutamate + Ammonia (R00256, EC 6.3.5.5). Catalysed by carbamoyl-phosphate synthase large subunit: CUN60_02835, CUN60_03615; carbamoyl-phosphate synthase small subunit: CUN60_02830, CUN60_03610.
- L-Proline <=> (S)-1-Pyrroline-5-carboxylate. L-Proline + NAD+ <=> (S)-1-Pyrroline-5-carboxylate + NADH + H+ (R01248, EC 1.5.1.2). Catalysed by pyrroline-5-carboxylate reductase: CUN60_12365.
- L-Proline <=> (S)-1-Pyrroline-5-carboxylate. L-Proline + NADP+ <=> (S)-1-Pyrroline-5-carboxylate + NADPH + H+ (R01251, EC 1.5.1.2). Catalysed by pyrroline-5-carboxylate reductase: CUN60_12365.
- L-Proline <=> (S)-1-Pyrroline-5-carboxylate. L-Proline + Quinone <=> (S)-1-Pyrroline-5-carboxylate + Hydroquinone (R01253, EC 1.5.5.2). Catalysed by RHH-type transcriptional regulator, proline utilization regulon repressor / proline dehydrogenase / delta 1-pyrroline-5-carboxylate dehydrogenase: putA (CUN60_00865).
- ATP + Glycerol <=> ADP + sn-Glycerol 3-phosphate (R00847, EC 2.7.1.30). Catalysed by glycerol kinase: glpK (CUN60_08055).
- Links D-Glyceraldehyde and D-Glycerate. D-Glyceraldehyde + NAD+ + H2O <=> D-Glycerate + NADH + H+ (R01752, EC 1.2.1.3). Catalysed by aldehyde dehydrogenase (NAD+): CUN60_11150.
- CDP-diacylglycerol <=> Phosphatidylserine. CDP-diacylglycerol + L-Serine <=> CMP + Phosphatidylserine (R01800, EC 2.7.8.8). Catalysed by CDP-diacylglycerol---serine O-phosphatidyltransferase: pssA (CUN60_00345).
- Phosphatidylserine <=> Phosphatidylethanolamine. Phosphatidylserine <=> Phosphatidylethanolamine + CO2 (R02055, EC 4.1.1.65). Catalysed by phosphatidylserine decarboxylase: CUN60_00350.
- Phosphatidate <=> CDP-diacylglycerol. CTP + Phosphatidate <=> Diphosphate + CDP-diacylglycerol (R01799, EC 2.7.7.41). Catalysed by phosphatidate cytidylyltransferase: CUN60_09870.
- Phosphatidate <=> 1-Acyl-sn-glycerol 3-phosphate. Phosphatidate + CoA <=> 1-Acyl-sn-glycerol 3-phosphate + Acyl-CoA (R02241, EC 2.3.1.51). Catalysed by 1-acyl-sn-glycerol-3-phosphate acyltransferase: CUN60_01525, CUN60_11925.
- ADP <=> ATP. ATP + NDP <=> ADP + Nucleoside triphosphate (R00331, EC 2.7.4.6). Catalysed by nucleoside-diphosphate kinase: CUN60_05265.
- L-Glutamate 5-semialdehyde <=> L-Glutamyl 5-phosphate. L-Glutamate 5-semialdehyde + Orthophosphate + NADP+ <=> L-Glutamyl 5-phosphate + NADPH + H+ (R03313, EC 1.2.1.41). Catalysed by glutamate-5-semialdehyde dehydrogenase: CUN60_10435.
- N-Acetyl-L-glutamate 5-semialdehyde <=> N-Acetyl-L-glutamate 5-phosphate. N-Acetyl-L-glutamate 5-semialdehyde + Orthophosphate + NADP+ <=> N-Acetyl-L-glutamate 5-phosphate + NADPH + H+ (R03443, EC 1.2.1.38). Catalysed by N-acetyl-gamma-glutamyl-phosphate reductase: CUN60_02815.
- L-Ornithine <=> L-Proline. L-Ornithine <=> L-Proline + Ammonia (R00671, EC 4.3.1.12). Catalysed by ornithine cyclodeaminase: CUN60_08955.
- sn-Glycerol 3-phosphate <=> Glycerone phosphate. sn-Glycerol 3-phosphate + NAD+ <=> Glycerone phosphate + NADH + H+ (R00842, EC 1.1.1.94). Catalysed by glycerol-3-phosphate dehydrogenase (NAD(P)+): CUN60_02560.
- sn-Glycerol 3-phosphate <=> Glycerone phosphate. sn-Glycerol 3-phosphate + NADP+ <=> Glycerone phosphate + NADPH + H+ (R00844, EC 1.1.1.94). Catalysed by glycerol-3-phosphate dehydrogenase (NAD(P)+): CUN60_02560.
- sn-Glycerol 3-phosphate <=> 1-Acyl-sn-glycerol 3-phosphate. Acyl phosphate + sn-Glycerol 3-phosphate <=> 1-Acyl-sn-glycerol 3-phosphate + Orthophosphate (R12241, EC 2.3.1.275). Catalysed by acyl phosphate:glycerol-3-phosphate acyltransferase: plsY (CUN60_11540).
- D-Ribulose 5-phosphate <=> D-Xylulose 5-phosphate (R01529, EC 5.1.3.1). Catalysed by ribulose-phosphate 3-epimerase: CUN60_07430.
- 2-Polyprenyl-6-methoxyphenol <=> 2-Polyprenyl-6-methoxy-1,4-benzoquinone. 2-Polyprenyl-6-methoxyphenol + Oxygen <=> 2-Polyprenyl-6-methoxy-1,4-benzoquinone + H2O (R08773, EC 1.14.13.-). Catalysed by 2-octaprenyl-6-methoxyphenol hydroxylase: CUN60_02370.
- 2-Polyprenyl-6-methoxy-1,4-benzoquinone <=> 2-Polyprenyl-3-methyl-6-methoxy-1,4-benzoquinone. 2-Polyprenyl-6-methoxy-1,4-benzoquinone + S-Adenosyl-L-methionine <=> 2-Polyprenyl-3-methyl-6-methoxy-1,4-benzoquinone + S-Adenosyl-L-homocysteine (R08774). Catalysed by demethylmenaquinone methyltransferase / 2-methoxy-6-polyprenyl-1,4-benzoquinol methylase: CUN60_11675.
- 2-Polyprenyl-3-methyl-6-methoxy-1,4-benzoquinone <=> 2-Polyprenyl-3-methyl-5-hydroxy-6-methoxy-1,4-benzoquinone. 2-Polyprenyl-3-methyl-6-methoxy-1,4-benzoquinone + Reduced acceptor + Oxygen <=> 2-Polyprenyl-3-methyl-5-hydroxy-6-methoxy-1,4-benzoquinone + Acceptor + H2O (R08775, EC 1.14.13.-). Catalysed by 3-demethoxyubiquinol 3-hydroxylase: CUN60_02870.
- D-Fructose 6-phosphate <=> D-Fructose 1,6-bisphosphate. ATP + D-Fructose 6-phosphate <=> ADP + D-Fructose 1,6-bisphosphate (R00756, EC 2.7.1.11). Catalysed by ATP-dependent phosphofructokinase / diphosphate-dependent phosphofructokinase: CUN60_09200.
- D-Fructose 1,6-bisphosphate <=> Glycerone phosphate + D-Glyceraldehyde 3-phosphate (R01068, EC 4.1.2.13). Catalysed by fructose-bisphosphate aldolase, class II: CUN60_05335.
- D-Glyceraldehyde 3-phosphate <=> Glycerone phosphate (R01015, EC 5.3.1.1). Catalysed by triosephosphate isomerase (TIM): tpiA (CUN60_03370).
- D-Glyceraldehyde 3-phosphate <=> 3-Phospho-D-glyceroyl phosphate. D-Glyceraldehyde 3-phosphate + Orthophosphate + NAD+ <=> 3-Phospho-D-glyceroyl phosphate + NADH + H+ (R01061, EC 1.2.1.12). Catalysed by glyceraldehyde 3-phosphate dehydrogenase (phosphorylating): gap (CUN60_04220).
- D-Glyceraldehyde 3-phosphate + D-Fructose 6-phosphate <=> D-Erythrose 4-phosphate + D-Xylulose 5-phosphate. D-Fructose 6-phosphate + D-Glyceraldehyde 3-phosphate <=> D-Erythrose 4-phosphate + D-Xylulose 5-phosphate (R01067, EC 2.2.1.1). Catalysed by transketolase: tkt (CUN60_04215).
- D-Glyceraldehyde 3-phosphate + Sedoheptulose 7-phosphate <=> D-Xylulose 5-phosphate + D-Ribose 5-phosphate. Sedoheptulose 7-phosphate + D-Glyceraldehyde 3-phosphate <=> D-Ribose 5-phosphate + D-Xylulose 5-phosphate (R01641, EC 2.2.1.1). Catalysed by transketolase: tkt.
- D-Ribose 5-phosphate <=> 5-Phospho-alpha-D-ribose 1-diphosphate. ATP + D-Ribose 5-phosphate <=> AMP + 5-Phospho-alpha-D-ribose 1-diphosphate (R01049, EC 2.7.6.1). Catalysed by ribose-phosphate pyrophosphokinase: CUN60_11915.
- D-Ribose 5-phosphate <=> D-Ribulose 5-phosphate (R01056, EC 5.3.1.6). Catalysed by ribose 5-phosphate isomerase A: CUN60_04935.
- D-Glyceraldehyde 3-phosphate + Sedoheptulose 7-phosphate <=> D-Erythrose 4-phosphate + D-Fructose 6-phosphate. Sedoheptulose 7-phosphate + D-Glyceraldehyde 3-phosphate <=> D-Erythrose 4-phosphate + D-Fructose 6-phosphate (R08575, EC 2.2.1.2). Catalysed by transaldolase: tal (CUN60_11900).
- D-Fructose 6-phosphate <=> D-Fructose 1,6-bisphosphate. Diphosphate + D-Fructose 6-phosphate <=> Orthophosphate + D-Fructose 1,6-bisphosphate (R00764, EC 2.7.1.90). Catalysed by ATP-dependent phosphofructokinase / diphosphate-dependent phosphofructokinase: CUN60_09200.
- 2-Oxoadipate <=> Glutaryl-CoA. 2-Oxoadipate + CoA + NAD+ <=> Glutaryl-CoA + CO2 + NADH + H+ (R01933, EC 1.2.1.-). Catalysed by dihydrolipoyl dehydrogenase: lpdA; 2-oxoglutarate dehydrogenase E2 component (dihydrolipoamide succinyltransferase): CUN60_10345.
- Glutaryl-CoA <=> Crotonoyl-CoA. Glutaryl-CoA + Electron-transferring flavoprotein <=> Crotonoyl-CoA + Reduced electron-transferring flavoprotein + CO2 (R02488, EC 1.3.8.6). Catalysed by glutaryl-CoA dehydrogenase: CUN60_05365.
- Indole <=> L-Tryptophan. L-Serine + Indole <=> L-Tryptophan + H2O (R00674, EC 4.2.1.20). Catalysed by tryptophan synthase alpha chain: CUN60_08685; tryptophan synthase beta chain: trpB.
- L-Arginine <=> Urea + L-Ornithine. L-Arginine + H2O <=> L-Ornithine + Urea (R00551, EC 3.5.3.1). Catalysed by arginase: CUN60_08960.
- L-Arginine <=> Agmatine. L-Arginine <=> Agmatine + CO2 (R00566, EC 4.1.1.19). Catalysed by arginine decarboxylase: CUN60_06750.
- Agmatine <=> Putrescine. Agmatine + H2O <=> Putrescine + Urea (R01157, EC 3.5.3.11). Catalysed by agmatinase: speB (CUN60_06735).
- Prephenate <=> 3-(4-Hydroxyphenyl)pyruvate. Prephenate + NAD+ <=> 3-(4-Hydroxyphenyl)pyruvate + CO2 + NADH + H+ (R01728, EC 1.3.1.12). Catalysed by chorismate mutase / prephenate dehydrogenase: CUN60_04890.
- Isocitrate <=> Oxalosuccinate. Isocitrate + NADP+ <=> Oxalosuccinate + NADPH + H+ (R01899, EC 1.1.1.42). Catalysed by isocitrate dehydrogenase: CUN60_02420.
- Oxalosuccinate <=> 2-Oxoglutarate. Oxalosuccinate <=> 2-Oxoglutarate + CO2 (R00268, EC 1.1.1.42). Catalysed by isocitrate dehydrogenase: CUN60_02420.
- (S)-Malate <=> Fumarate. (S)-Malate <=> Fumarate + H2O (R01082, EC 4.2.1.2). Catalysed by fumarate hydratase, class I: CUN60_05390; fumarate hydratase, class II: fumC (CUN60_03895).
- D-Glucose 1-phosphate <=> alpha-D-Glucose 6-phosphate (R00959, EC 5.4.2.2). Catalysed by phosphoglucomutase: CUN60_06000; phosphomannomutase / phosphoglucomutase: CUN60_08870.
- alpha-D-Glucose 6-phosphate <=> beta-D-Glucose 6-phosphate (R02739, EC 5.3.1.9). Catalysed by glucose-6-phosphate isomerase: CUN60_05325.
- beta-D-Glucose 6-phosphate <=> D-Glucono-1,5-lactone 6-phosphate. beta-D-Glucose 6-phosphate + NADP+ <=> D-Glucono-1,5-lactone 6-phosphate + NADPH + H+ (R02736, EC 1.1.1.363, 1.1.1.49). Catalysed by glucose-6-phosphate 1-dehydrogenase: zwf (CUN60_07470).
- D-Glucono-1,5-lactone 6-phosphate <=> 6-Phospho-D-gluconate. D-Glucono-1,5-lactone 6-phosphate + H2O <=> 6-Phospho-D-gluconate (R02035, EC 3.1.1.31). Catalysed by 6-phosphogluconolactonase: pgl (CUN60_10495).
- beta-D-Glucose 6-phosphate <=> D-Glucono-1,5-lactone 6-phosphate. beta-D-Glucose 6-phosphate + NAD+ <=> D-Glucono-1,5-lactone 6-phosphate + NADH + H+ (R10907, EC 1.1.1.363). Catalysed by glucose-6-phosphate 1-dehydrogenase: zwf.
- alpha-D-Glucose 6-phosphate <=> beta-D-Fructose 6-phosphate (R02740, EC 5.3.1.9). Catalysed by glucose-6-phosphate isomerase: CUN60_05325.
- alpha-D-Glucose 6-phosphate <=> D-Fructose 6-phosphate (R13199, EC 5.3.1.9). Catalysed by glucose-6-phosphate isomerase: CUN60_05325.
- D-Glucose 1-phosphate <=> D-Glucose 6-phosphate (R08639, EC 5.4.2.2). Catalysed by phosphoglucomutase: CUN60_06000; phosphomannomutase / phosphoglucomutase: CUN60_08870.
- D-Glucose 6-phosphate <=> D-Glucose. ATP + D-Glucose <=> ADP + D-Glucose 6-phosphate (R00299, EC 2.7.1.2). Catalysed by glucokinase: CUN60_10500; glucokinase: CUN60_04065.
- D-Glucose 6-phosphate <=> D-Fructose 6-phosphate (R00771, EC 5.3.1.9). Catalysed by glucose-6-phosphate isomerase: CUN60_05325.
- 1D-myo-Inositol 3-phosphate <=> myo-Inositol. 1D-myo-Inositol 3-phosphate + H2O <=> myo-Inositol + Orthophosphate (R01187, EC 3.1.3.25). Catalysed by myo-inositol-1(or 4)-monophosphatase: CUN60_11405.
- Starch <=> D-Glucose 1-phosphate. Starch + Orthophosphate <=> Amylose + D-Glucose 1-phosphate (R02111, EC 2.4.1.1). Catalysed by glycogen phosphorylase: CUN60_06240; 4-alpha-glucanotransferase: malQ (CUN60_06245).
- L-Homoserine <=> O-Succinyl-L-homoserine. Succinyl-CoA + L-Homoserine <=> CoA + O-Succinyl-L-homoserine (R01777, EC 2.3.1.46). Catalysed by homoserine O-succinyltransferase/O-acetyltransferase: CUN60_06340.
- Succinate <=> Succinyl-CoA. ATP + Succinate + CoA <=> ADP + Orthophosphate + Succinyl-CoA (R00405, EC 6.2.1.5). Catalysed by succinyl-CoA synthetase alpha subunit: CUN60_00890; succinyl-CoA synthetase beta subunit: CUN60_00895.
- Succinate <=> Fumarate. Quinone + Succinate <=> Hydroquinone + Fumarate (R02164, EC 1.3.5.1). Catalysed by succinate dehydrogenase flavoprotein subunit: sdhA (CUN60_10380); succinate dehydrogenase iron-sulfur subunit: sdhB (CUN60_10375); succinate dehydrogenase cytochrome b subunit: sdhC (CUN60_10390); succinate dehydrogenase membrane anchor subunit: sdhD (CUN60_10385).
- L-Threonine <=> Glycine. L-Threonine <=> Glycine + Acetaldehyde (R00751, EC 4.1.2.48). Catalysed by threonine aldolase: CUN60_10155.
- beta-Citronellol <=> (R)-(+)-Citronellal. beta-Citronellol + NAD+ <=> (R)-(+)-Citronellal + NADH + H+ (R10125, EC 1.1.1.-). Catalysed by citronellol/citronellal dehydrogenase: CUN60_10855.
- Penicillin <=> Penicilloic acid. Penicillin + H2O <=> Penicilloic acid (R06363, EC 3.5.2.6). Catalysed by beta-lactamase class A: CUN60_09190.
- Fe-coproporphyrin III <=> Coproporphyrin III. Fe-coproporphyrin III + 2 H+ <=> Coproporphyrin III + Fe2+ (R11329, EC 4.99.1.9). Catalysed by protoporphyrin/coproporphyrin ferrochelatase: CUN60_11535.
- Aminofructose 6-phosphate <=> Iminoerythrose 4-phosphate. Aminofructose 6-phosphate + D-Ribose 5-phosphate <=> Iminoerythrose 4-phosphate + Sedoheptulose 7-phosphate (R06590, EC 2.2.1.1). Catalysed by transketolase: tkt.
- AMP <=> ADP. ATP + AMP <=> 2 ADP (R00127, EC 2.7.4.3). Catalysed by adenylate kinase: CUN60_09885.
- IMP <=> 1-(5'-Phosphoribosyl)-5-formamido-4-imidazolecarboxamide. IMP + H2O <=> 1-(5'-Phosphoribosyl)-5-formamido-4-imidazolecarboxamide (R01127, EC 3.5.4.10). Catalysed by phosphoribosylaminoimidazolecarboxamide formyltransferase / IMP cyclohydrolase: CUN60_09345.
- Xanthosine 5'-phosphate <=> Xanthine. Xanthosine 5'-phosphate + Diphosphate <=> Xanthine + 5-Phospho-alpha-D-ribose 1-diphosphate (R02142, EC 2.4.2.8). Catalysed by hypoxanthine phosphoribosyltransferase: CUN60_03875.
- Xanthosine 5'-phosphate <=> Xanthosine. Xanthosine 5'-phosphate + H2O <=> Xanthosine + Orthophosphate (R02719, EC 3.1.3.5). Catalysed by 5'/3'-nucleotidase: surE (CUN60_10710); 5'-nucleotidase / UDP-sugar diphosphatase: CUN60_05225.
- Xanthosine <=> Xanthine. Xanthosine + Orthophosphate <=> Xanthine + alpha-D-Ribose 1-phosphate (R02297, EC 2.4.2.1). Catalysed by purine-nucleoside phosphorylase: deoD (CUN60_01505).
- L-Asparagine <=> L-Aspartate. L-Asparagine + H2O <=> L-Aspartate + Ammonia (R00485, EC 3.5.1.1). Catalysed by L-asparaginase: CUN60_03560, CUN60_04395; L-asparaginase / beta-aspartyl-peptidase: CUN60_02330.
- L-Asparagine <=> L-Aspartate. ATP + L-Aspartate + L-Glutamine + H2O <=> AMP + Diphosphate + L-Asparagine + L-Glutamate (R00578, EC 6.3.5.4). Catalysed by asparagine synthase (glutamine-hydrolysing): CUN60_04855, asnB (CUN60_12250), asnB (CUN60_12770), asnB (CUN60_12785).
- 5-Phosphoribosylamine <=> 5-Phospho-alpha-D-ribose 1-diphosphate. 5-Phosphoribosylamine + Diphosphate + L-Glutamate <=> L-Glutamine + 5-Phospho-alpha-D-ribose 1-diphosphate + H2O (R01072, EC 2.4.2.14). Catalysed by amidophosphoribosyltransferase: CUN60_03275, CUN60_09370.
- L-Leucine <=> 4-Methyl-2-oxopentanoate. L-Leucine + 2-Oxoglutarate <=> 4-Methyl-2-oxopentanoate + L-Glutamate (R01090, EC 2.6.1.42). Catalysed by branched-chain amino acid aminotransferase: CUN60_08205.
- alpha-D-Glucose <=> beta-D-Glucose (R01602, EC 5.1.3.3). Catalysed by aldose 1-epimerase: CUN60_05495.
- beta-D-Glucose <=> beta-D-Glucose 6-phosphate. ATP + beta-D-Glucose <=> ADP + beta-D-Glucose 6-phosphate (R01600, EC 2.7.1.2). Catalysed by glucokinase: CUN60_10500; glucokinase: CUN60_04065.
- Apo-[acyl-carrier protein] <=> Acyl-carrier protein. CoA + Apo-[acyl-carrier protein] <=> Adenosine 3',5'-bisphosphate + Acyl-carrier protein (R01625, EC 2.7.8.7). Catalysed by holo-[acyl-carrier protein] synthase: CUN60_12380.
- alpha-D-Glucose <=> alpha-D-Glucose 6-phosphate. ATP + alpha-D-Glucose <=> ADP + alpha-D-Glucose 6-phosphate (R01786, EC 2.7.1.2). Catalysed by glucokinase: CUN60_10500; glucokinase: CUN60_04065.
- N-Acetylornithine <=> N-Acetyl-L-glutamate 5-semialdehyde. N-Acetylornithine + 2-Oxoglutarate <=> N-Acetyl-L-glutamate 5-semialdehyde + L-Glutamate (R02283, EC 2.6.1.11). Catalysed by acetylornithine/N-succinyldiaminopimelate aminotransferase: CUN60_02840.
- 5-Phosphoribosylamine <=> 5'-Phosphoribosylglycinamide. ATP + 5-Phosphoribosylamine + Glycine <=> ADP + Orthophosphate + 5'-Phosphoribosylglycinamide (R04144, EC 6.3.4.13). Catalysed by phosphoribosylamine---glycine ligase: CUN60_06405.
- 5'-Phosphoribosylglycinamide <=> 5'-Phosphoribosyl-N-formylglycinamide. 10-Formyltetrahydrofolate + 5'-Phosphoribosylglycinamide <=> Tetrahydrofolate + 5'-Phosphoribosyl-N-formylglycinamide (R04325, EC 2.1.2.2). Catalysed by phosphoribosylglycinamide formyltransferase 1: CUN60_09360.
- 5'-Phosphoribosyl-N-formylglycinamide <=> 2-(Formamido)-N1-(5'-phosphoribosyl)acetamidine. ATP + 5'-Phosphoribosyl-N-formylglycinamide + L-Glutamine + H2O <=> ADP + Orthophosphate + 2-(Formamido)-N1-(5'-phosphoribosyl)acetamidine + L-Glutamate (R04463, EC 6.3.5.3). Catalysed by phosphoribosylformylglycinamidine synthase: CUN60_09380.
- 2-(Formamido)-N1-(5'-phosphoribosyl)acetamidine <=> Aminoimidazole ribotide. ATP + 2-(Formamido)-N1-(5'-phosphoribosyl)acetamidine <=> ADP + Orthophosphate + Aminoimidazole ribotide (R04208, EC 6.3.3.1). Catalysed by phosphoribosylformylglycinamidine cyclo-ligase: CUN60_09365.
- Aminoimidazole ribotide <=> 5-Carboxyamino-1-(5-phospho-D-ribosyl)imidazole. ATP + Aminoimidazole ribotide + HCO3- <=> ADP + Orthophosphate + 5-Carboxyamino-1-(5-phospho-D-ribosyl)imidazole (R07404, EC 6.3.4.18). Catalysed by 5-(carboxyamino)imidazole ribonucleotide synthase: CUN60_01670.
- 5-Carboxyamino-1-(5-phospho-D-ribosyl)imidazole <=> 1-(5-Phospho-D-ribosyl)-5-amino-4-imidazolecarboxylate (R07405, EC 5.4.99.18). Catalysed by 5-(carboxyamino)imidazole ribonucleotide mutase: purE (CUN60_01665).
- 1-(5-Phospho-D-ribosyl)-5-amino-4-imidazolecarboxylate <=> 1-(5'-Phosphoribosyl)-5-amino-4-(N-succinocarboxamide)-imidazole. ATP + 1-(5-Phospho-D-ribosyl)-5-amino-4-imidazolecarboxylate + L-Aspartate <=> ADP + Orthophosphate + 1-(5'-Phosphoribosyl)-5-amino-4-(N-succinocarboxamide)-imidazole (R04591, EC 6.3.2.6). Catalysed by phosphoribosylaminoimidazole-succinocarboxamide synthase: CUN60_09375.
- 1-(5'-Phosphoribosyl)-5-amino-4-(N-succinocarboxamide)-imidazole <=> 1-(5'-Phosphoribosyl)-5-amino-4-imidazolecarboxamide. 1-(5'-Phosphoribosyl)-5-amino-4-(N-succinocarboxamide)-imidazole <=> Fumarate + 1-(5'-Phosphoribosyl)-5-amino-4-imidazolecarboxamide (R04559, EC 4.3.2.2). Catalysed by adenylosuccinate lyase: CUN60_06435.
- 1-(5'-Phosphoribosyl)-5-amino-4-imidazolecarboxamide <=> 1-(5'-Phosphoribosyl)-5-formamido-4-imidazolecarboxamide. 10-Formyltetrahydrofolate + 1-(5'-Phosphoribosyl)-5-amino-4-imidazolecarboxamide <=> Tetrahydrofolate + 1-(5'-Phosphoribosyl)-5-formamido-4-imidazolecarboxamide (R04560, EC 2.1.2.3). Catalysed by phosphoribosylaminoimidazolecarboxamide formyltransferase / IMP cyclohydrolase: CUN60_09345.
- 5'-Phosphoribosylglycinamide <=> 5'-Phosphoribosyl-N-formylglycinamide. Formate + ATP + 5'-Phosphoribosylglycinamide <=> ADP + Orthophosphate + 5'-Phosphoribosyl-N-formylglycinamide (R06974, EC 6.3.1.21). Catalysed by phosphoribosylglycinamide formyltransferase 2: CUN60_09355.
- 2-Octaprenyl-6-methoxy-1,4-benzoquinone <=> 2-Octaprenyl-3-methyl-6-methoxy-1,4-benzoquinone. 2-Octaprenyl-6-methoxy-1,4-benzoquinone + S-Adenosyl-L-methionine <=> 2-Octaprenyl-3-methyl-6-methoxy-1,4-benzoquinone + S-Adenosyl-L-homocysteine (R04990). Catalysed by demethylmenaquinone methyltransferase / 2-methoxy-6-polyprenyl-1,4-benzoquinol methylase: CUN60_11675.
- 2-Octaprenyl-3-methyl-5-hydroxy-6-methoxy-1,4-benzoquinone <=> Ubiquinone-8. 2-Octaprenyl-3-methyl-5-hydroxy-6-methoxy-1,4-benzoquinone + S-Adenosyl-L-methionine <=> Ubiquinone-8 + S-Adenosyl-L-homocysteine (R05614, EC 2.1.1.64). Catalysed by 2-polyprenyl-6-hydroxyphenyl methylase / 3-demethylubiquinone-9 3-methyltransferase: CUN60_07520.
- UDP-glucose <=> D-Glucose 1-phosphate. UTP + D-Glucose 1-phosphate <=> Diphosphate + UDP-glucose (R00289, EC 2.7.7.9). Catalysed by UTP--glucose-1-phosphate uridylyltransferase: galU (CUN60_12115).
- D-Fructose <=> D-Fructose 6-phosphate. ATP + D-Fructose <=> ADP + D-Fructose 6-phosphate (R00760, EC 2.7.1.4). Catalysed by fructokinase: CUN60_10150.
- Sucrose <=> D-Fructose. Sucrose + H2O <=> D-Fructose + D-Glucose (R00801, EC 3.2.1.20). Catalysed by alpha-glucosidase: CUN60_06365.
- (S)-3-Methyl-2-oxopentanoic acid + Enzyme N6-(lipoyl)lysine <=> [Dihydrolipoyllysine-residue (2-methylpropanoyl)transferase] S-(2-methylbutanoyl)dihydrolipoyllysine + CO2 (R04225, EC 1.2.4.4). Catalysed by 2-oxoisovalerate dehydrogenase E1 component: CUN60_05185.
- Enzyme N6-(dihydrolipoyl)lysine + NAD+ <=> Enzyme N6-(lipoyl)lysine + NADH + H+ (R07618, EC 1.8.1.4). Catalysed by dihydrolipoyl dehydrogenase: lpdA.

[Other genes on the map]
- CUN60_03925: phosphate acyltransferase [K03621; EC 2.3.1.274]

This pathway is Biosynthesis of secondary metabolites - Aquella oligotrophica.
KEGG pathway nba01110

[Modules complete in this genome]
- Valine/isoleucine biosynthesis, pyruvate => valine / 2-oxobutanoate => isoleucine (M00019)
- Cysteine biosynthesis, serine => cysteine (M00021)
- Shikimate pathway, phosphoenolpyruvate + erythrose-4P => chorismate (M00022)
- Threonine biosynthesis, aspartate => homoserine => threonine (M00018)
- Leucine biosynthesis, 2-oxoisovalerate => 2-oxoisocaproate (M00432)
- dTDP-L-Rha biosynthesis, Glc-1P => dTDP-L-Rha (M00793)

[Related pathways]
- Glycolysis / Gluconeogenesis; Citrate cycle (TCA cycle); Pentose phosphate pathway; Ascorbate and aldarate metabolism; Ubiquinone and other terpenoid-quinone biosynthesis; Arginine biosynthesis; Purine metabolism; Alanine, aspartate and glutamate metabolism; Glycine, serine and threonine metabolism; Monobactam biosynthesis; Cysteine and methionine metabolism; Valine, leucine and isoleucine degradation; Valine, leucine and isoleucine biosynthesis; Lysine biosynthesis; Carbapenem biosynthesis; Histidine metabolism; Tryptophan metabolism; Phenylalanine, tyrosine and tryptophan biosynthesis; Novobiocin biosynthesis; Cyanoamino acid metabolism; Starch and sucrose metabolism; Streptomycin biosynthesis; Polyketide sugar unit biosynthesis; Acarbose and validamycin biosynthesis; Glycerophospholipid metabolism; alpha-Linolenic acid metabolism; Glyoxylate and dicarboxylate metabolism; Butanoate metabolism; Riboflavin metabolism; Pantothenate and CoA biosynthesis; Porphyrin metabolism; Terpenoid backbone biosynthesis; Biosynthesis of various plant secondary metabolites
